Pentose and glucuronate interconversions in Solanum lycopersicum
Subsystem of Solanum_lycopersicum_SEED_model (dengxiao01/model_contorl), a genome-scale metabolic model of Solanum lycopersicum. It holds 4 reactions and 9 genes.
The model file names no subsystems; reactions are grouped by the subsystem or pathway that their identifiers have in BiGG, VMH, KEGG or MetaCyc, so a group may be only a fragment of its pathway.

- UTP + Glucose-1-phosphate <-> PPi + UDP-glucose in the cytosol_0. UTP:alpha-D-glucose-1-phosphate uridylyltransferase (EC 2.7.7.9), encoded by Solyc11g011960.1.1 or Solyc05g054060.2.1.
- H2O + 2 NAD + UDP-glucose <-> 2 NADH + 3 H+ + UDPglucuronate in the cytosol_0. UDP glucose NAD plus 6 oxidoreductase (EC 1.1.1.22), encoded by Solyc06g069550.1.1 or Solyc02g067080.2.1 or Solyc03g115380.1.1 or Solyc02g088690.2.1.
- UTP + 1-Phospho-alpha-D-glucuronate <-> PPi + UDPglucuronate in the cytosol_0. UTP:1-phospho-alpha-D-glucuronate uridylyltransferase (EC 2.7.7.44), encoded by Solyc04g058070.2.1 or Solyc02g068530.2.1.
- ATP + beta-D-Glucuronic acid -> ADP + H+ + 1-Phospho-alpha-D-glucuronate in the cytosol_0. ATP:D-glucuronate 1-phosphotransferase (EC 2.7.1.43), encoded by Solyc02g093440.2.1.

Genes: Solyc06g069550.1.1, Solyc02g067080.2.1, Solyc03g115380.1.1, Solyc02g088690.2.1, Solyc11g011960.1.1, Solyc05g054060.2.1, Solyc04g058070.2.1, Solyc02g068530.2.1, Solyc02g093440.2.1